Glutamate Metabolism in an organism or community that the file does not name
Subsystem of 149 (SBRG/bigg_models), a genome-scale metabolic model of an organism or community that the file does not name. It holds 5 reactions and 8 genes.

1. Glutaminase (GLUNpp), EC 1.4.1.13, 1.4.7.1, 3.5.1.2
   L-Glutamine + H2O -> Ammonium + L-Glutamate  (periplasm)
   Genes: ECSP_3928

2. Glutamine synthetase (GLNS), EC 6.3.1.2
   ATP + L-Glutamate + Ammonium -> H+ + L-Glutamine + ADP + Phosphate  (cytosol)
   Genes: ECSP_4925 or ECSP_1822

3. Glutaminase (GLUN), EC 1.4.1.13, 1.4.7.1, 3.5.1.2
   L-Glutamine + H2O -> Ammonium + L-Glutamate  (cytosol)
   Genes: ECSP_2385 or ECSP_0552 or ECSP_2009

4. Glutamate Decarboxylase (GLUDC), EC 4.1.1.15
   L-Glutamate + H+ -> CO2 + 4-Aminobutanoate  (cytosol)
   Genes: ECSP_1978 or ECSP_1978

5. Glutamate dehydrogenase (NADP) (GLUDy), EC 1.4.1.13, 1.4.1.3, 1.4.1.4
   H2O + L-Glutamate + NADP+ <-> H+ + Ammonium + NADPH + 2-Oxoglutarate  (cytosol)
   Genes: ECSP_2329